Generated by homology with MetaCyc database (JunGeng/Microbiota-D3): inosine 5'-phosphate degradation
Organism: Streptococcus salivarius
3 reactions and 3 genes.

reaction | equation | compartment | EC | gene rule | PMID
IMP-DEHYDROG-RXN: IMP dehydrogenase;inosine-5'-monophosphate dehydrogenase;inosine 5'-monophosphate dehydrogenase | IMP + NAD+ + H2O <-> NADH + H+ + XMP | system | 1.1.1.205 | WP_013991341.1 | -
XMPXAN-RXN: XMP 5'-nucleotidase;XMP phosphohydrolase | H2O + XMP -> phosphate + xanthosine | system | 3.1.3.5 | WP_038676046.1 | -
XANTHOSINEPHOSPHORY-RXN: xanthosine phosphorylase;purine nucleoside phosphorylase | phosphate + xanthosine -> alpha-D-ribose-1-phosphate + xanthine | system | 2.4.2.1 | WP_038675930.1 | 11337031, 12180982

Genes: WP_013991341.1, WP_038676046.1, WP_038675930.1